Escherichia coli str. K-12 substr. MG1655 merged with RP_model_1_1 (brsynth/rptools): seed:Ribonucleotide reduction
Organism: Escherichia coli K-12
4 reactions and 4 genes.
The model file names no subsystems; reactions are grouped by the subsystem or pathway that their identifiers have in BiGG, VMH, KEGG or MetaCyc, so a group may be only a fragment of its pathway.

1. R26362FF0, EC 1.17.4.1
   H(+) + ADP + thioredoxin => thioredoxin disulfide + H2O + dADP  (cytoplasm)
   Genes: (RIR1_ECOLI and RIR2_ECOLI and THIO2_ECOLI) or (RIR1_ECOLI and RIR2_ECOLI and THIO_ECOLI)
   KEGG R02017; MetaNetX MNXR104060

2. R784301B1, EC 1.17.4.1
   H(+) + UDP + thioredoxin => thioredoxin disulfide + H2O + dUDP  (cytoplasm)
   Genes: (RIR1_ECOLI and RIR2_ECOLI and THIO2_ECOLI) or (RIR1_ECOLI and RIR2_ECOLI and THIO_ECOLI)
   KEGG R02018; MetaNetX MNXR104066

3. R7F408F74, EC 1.17.4.1, 1.17.4.2
   H(+) + CDP + thioredoxin => thioredoxin disulfide + H2O + dCDP  (cytoplasm)
   Genes: (RIR1_ECOLI and RIR2_ECOLI and THIO2_ECOLI) or (RIR1_ECOLI and RIR2_ECOLI and THIO_ECOLI)
   KEGG R02024; MetaNetX MNXR104064

4. RA88B6AA, EC 1.17.4.1
   H(+) + GDP + thioredoxin => thioredoxin disulfide + H2O + dGDP  (cytoplasm)
   Genes: (RIR1_ECOLI and RIR2_ECOLI and THIO2_ECOLI) or (RIR1_ECOLI and RIR2_ECOLI and THIO_ECOLI)
   KEGG R02019; MetaNetX MNXR104062